29385.324 (emmamglass/PATHGENN): Thiamine metabolism
Organism: Staphylococcus saprophyticus
11 reactions and 14 genes.
The model file names no subsystems; reactions are grouped by the subsystem or pathway that their identifiers have in BiGG, VMH, KEGG or MetaCyc, so a group may be only a fragment of its pathway.
Identifiers like ssp:SSPP136 are KEGG genes, often of other species, which seem to stand in for this genome's matching genes.

1. 2-(2-carboxy-4-methylthiazol-5-yl)ethyl phosphate isomerase (rxn16823_c), EC 5.3.99.10
   (2R,5Z)-4-methyl-5-[2-(phosphonatooxy)ethylidene]-2,5-dihydro-1,3-thiazole-2-carboxylate -> 2-(2-Carboxy-4-methylthiazol-5-yl)ethyl phosphate  (cytosol)
   Genes: ssp:SSPP136 or seqo:SE1039_24290

2. Hydroxymethylpyrimidine Kinase (Phosphorylating) (rxn28046_c), EC 2.7.1.49
   Toxopyrimidine + ATP <-> ADP + H+ + 4-Amino-5-phosphomethyl-2-methylpyrimidine  (cytosol)
   Genes: ssp:SSP0790

3. Hydroxymethylpyrimidine Phosphokinase (rxn28109_c), EC 2.7.4.7
   4-Amino-5-phosphomethyl-2-methylpyrimidine + ATP <-> 4-Amino-2-methyl-5-diphosphomethylpyrimidine + ADP  (cytosol)
   Genes: ssp:SSP0790

4. Tmp-Ppase (rxn29006_c), EC 2.5.1.3
   4-Methyl-5--2-phosphoethyl-thiazole + H+ + 4-Amino-2-methyl-5-diphosphomethylpyrimidine <-> PPi + Thiamine phosphate  (cytosol)
   Genes: ssp:SSP0792

5. Rxnqt-4191.D (rxn33098_c), EC 3.1.3.-, 3.1.3.100, 3.1.3.2
   Thiamine phosphate + H2O -> Thiamin + Phosphate + H+  (cytosol)
   Genes: ssp:SSP1551 or ssp:SSP0592 or psuu:Psuf_007680 or llm:llmg_1854

6. Thiamine Pyrophosphokinase (rxn32226_c), EC 2.7.6.2
   ATP + Thiamin <-> AMP + TPP + H+  (cytosol)
   Genes: ssp:SSP1549

7. Thiamin Diphosphate Phosphohydrolase (rxn31790_c), EC 3.6.1.15
   H2O + TPP <-> Phosphate + H+ + Thiamine phosphate  (cytosol)
   Genes: ssp:SSP1551 or psuu:Psuf_007680

8. ATP:thiamine phosphotransferase (rxn01538_c), EC 2.7.1.89
   ADP + Thiamine phosphate -> ATP + Thiamin  (cytosol)
   Genes: hpaz:K756_01405

9. glycine oxidase (rxn07295_c), EC 1.4.3.19
   Glycine -> Iminoglycine + 2 H+  (cytosol)
   Genes: seqo:SE1039_24280 or ssp:SSPP135

10. Thiamin Hydrolase (rxn32104_c), EC 3.5.99.2
   4-Methyl-5--2-hydroxyethyl-thiazole + Toxopyrimidine -> H2O + Thiamin  (cytosol)
   Genes: ssp:SSP0789

11. Hydroxyethylthiazole Kinase (rxn31983_c), EC 2.7.1.50
   ATP + 4-Methyl-5--2-hydroxyethyl-thiazole <-> ADP + H+ + 4-Methyl-5--2-phosphoethyl-thiazole  (cytosol)
   Genes: ssp:SSP0791

Genes: ssp:SSP1551, ssp:SSP0592, psuu:Psuf_007680, llm:llmg_1854, ssp:SSPP136, seqo:SE1039_24290, ssp:SSP0790, seqo:SE1039_24280, ssp:SSPP135, ssp:SSP0792, ssp:SSP0789, ssp:SSP1549, hpaz:K756_01405, ssp:SSP0791